Histidine metabolism - Leuconostoc mesenteroides subsp. mesenteroides J18
KEGG pathway lmm00340
Organism: Leuconostoc mesenteroides subsp. mesenteroides J18 (Prokaryotes > Bacteria > Bacilli > Leuconostoc)
Derived from the reference map by orthology, which does not show that the pathway is active here.
Class: Metabolism > Amino acid metabolism

## Histidine biosynthesis, PRPP => histidine (module M00026, complete in this genome)
(1) 5-Phospho-alpha-D-ribose 1-diphosphate <=> 1-(5-Phospho-D-ribosyl)-ATP. 1-(5-Phospho-D-ribosyl)-ATP + Diphosphate <=> ATP + 5-Phospho-alpha-D-ribose 1-diphosphate (R01071, EC 2.4.2.17). Catalysed by ATP phosphoribosyltransferase: MI1_10145.
(2) 1-(5-Phospho-D-ribosyl)-ATP => Phosphoribosyl-AMP. 1-(5-Phospho-D-ribosyl)-ATP + H2O <=> Phosphoribosyl-AMP + Diphosphate (R04035, EC 3.6.1.31). Catalysed by phosphoribosyl-ATP pyrophosphohydrolase: MI1_06935.
(3) Phosphoribosyl-AMP => 5-(5-Phospho-D-ribosylaminoformimino)-1-(5-phosphoribosyl)-imidazole-4-carboxamide. Phosphoribosyl-AMP + H2O <=> 5-(5-Phospho-D-ribosylaminoformimino)-1-(5-phosphoribosyl)-imidazole-4-carboxamide (R04037, EC 3.5.4.19). Catalysed by phosphoribosyl-AMP cyclohydrolase: MI1_06940.
(4) 5-(5-Phospho-D-ribosylaminoformimino)-1-(5-phosphoribosyl)-imidazole-4-carboxamide <=> N-(5'-Phospho-D-1'-ribulosylformimino)-5-amino-1-(5''-phospho-D-ribosyl)-4-imidazolecarboxamide (R04640, EC 5.3.1.16). Catalysed by phosphoribosylformimino-5-aminoimidazole carboxamide ribotide isomerase: MI1_06950.
(5) N-(5'-Phospho-D-1'-ribulosylformimino)-5-amino-1-(5''-phospho-D-ribosyl)-4-imidazolecarboxamide => D-erythro-1-(Imidazol-4-yl)glycerol 3-phosphate. N-(5'-Phospho-D-1'-ribulosylformimino)-5-amino-1-(5''-phospho-D-ribosyl)-4-imidazolecarboxamide + L-Glutamine <=> D-erythro-1-(Imidazol-4-yl)glycerol 3-phosphate + 1-(5'-Phosphoribosyl)-5-amino-4-imidazolecarboxamide + L-Glutamate (R04558, EC 4.3.2.10). Catalysed by imidazole glycerol-phosphate synthase subunit HisF: MI1_06945; imidazole glycerol-phosphate synthase subunit HisH: hisH (MI1_06955).
(6) D-erythro-1-(Imidazol-4-yl)glycerol 3-phosphate => 3-(Imidazol-4-yl)-2-oxopropyl phosphate. D-erythro-1-(Imidazol-4-yl)glycerol 3-phosphate <=> 3-(Imidazol-4-yl)-2-oxopropyl phosphate + H2O (R03457, EC 4.2.1.19). Catalysed by imidazoleglycerol-phosphate dehydratase: hisB (MI1_06960).
(7) 3-(Imidazol-4-yl)-2-oxopropyl phosphate <=> L-Histidinol phosphate. L-Histidinol phosphate + 2-Oxoglutarate <=> 3-(Imidazol-4-yl)-2-oxopropyl phosphate + L-Glutamate (R03243, EC 2.6.1.9). Catalysed by histidinol-phosphate aminotransferase: MI1_06930.
(8) L-Histidinol phosphate => L-Histidinol. L-Histidinol phosphate + H2O <=> L-Histidinol + Orthophosphate (R03013, EC 3.1.3.15). Catalysed by histidinol-phosphatase (PHP family): MI1_06985.
(9) L-Histidinol => L-Histidinal. L-Histidinol + NAD+ <=> L-Histidinal + NADH + H+ (R03012, EC 1.1.1.23). Catalysed by histidinol dehydrogenase: MI1_06965.
(10) L-Histidinal => L-Histidine. L-Histidinal + H2O + NAD+ <=> L-Histidine + NADH + H+ (R01163, EC 1.1.1.23). Catalysed by histidinol dehydrogenase: MI1_06965.

## Further reactions
- L-Glutamate + L-Cysteine => gamma-L-Glutamyl-L-cysteine. ATP + L-Glutamate + L-Cysteine <=> ADP + Orthophosphate + gamma-L-Glutamyl-L-cysteine (R00894, EC 6.3.2.2). Catalysed by glutamate---cysteine ligase: MI1_09010.

## Modules complete in this genome
- Histidine biosynthesis, PRPP => histidine (M00026)
